One subsystem of 1262991.0 (lanl/friendlyNets), a genome-scale metabolic model of Firmicutes bacterium CAG:882: 18 reactions and 14 genes.
The model file names no subsystems; reactions are grouped by the subsystem or pathway that their identifiers have in BiGG, VMH, KEGG or MetaCyc, so a group may be only a fragment of its pathway.

- Acetyl-CoA + L-Serine → CoA + O-Acetyl-L-serine in the cytosol. acetyl-CoA:L-serine O-acetyltransferase (EC 2.3.1.30), encoded by CDD64243.1.
- H2S + O-Acetyl-L-serine → Acetate + L-Cysteine in the cytosol. O3-acetyl-L-serine:hydrogen-sulfide 2-amino-2-carboxyethyltransferase (EC 2.5.1.47, 2.5.1.65), encoded by CDD66315.1.
- L-Cysteine + O-Acetyl-L-homoserine ⇌ Acetate + H+ + Cystathionine in the cytosol. O-Acetyl-L-homoserine succinate-lyase (adding cysteine) (EC 2.5.1.48), encoded by CDD63629.1.
- L-Cysteine + O-Acetyl-L-homoserine ⇌ (2R)-2-azaniumyl-4-{[(2R)-2-azaniumyl-2-carboxylatoethyl]sulfanyl}butanoate + Acetate + H+ in the cytosol. RXN-721, encoded by CDD63629.1.
- L-Cysteine + O-Succinyl-L-homoserine ⇌ Succinate + H+ + (2R)-2-azaniumyl-4-{[(2R)-2-azaniumyl-2-carboxylatoethyl]sulfanyl}butanoate in the cytosol. O-Succinyl-L-homoserine succinate-lyase (adding cysteine) (EC 2.5.1.48, 4.2.99.9), encoded by CDD65904.1 or CDD63629.1.
- 2-Oxoglutarate + L-Cysteine ⇌ Mercaptopyruvate + L-Glutamate in the cytosol. L-Cysteine:2-oxoglutarate aminotransferase (EC 2.6.1.1, 2.6.1.3), encoded by CDD64116.1 or CDD66731.1 or CDD65787.1.
- 5-Methylthioadenosine + H2O ⇌ Adenine + 5-Methylthio-D-ribose in the cytosol. Methylthioadenosine methylthioribohydrolase (EC 3.2.2.16, 3.2.2.9), encoded by CDD66636.1 and CDD66636.1.
- H2O + S-Adenosyl-homocysteine ⇌ Adenine + S-Ribosylhomocysteine in the cytosol. S-Adenosyl-L-homocysteine homocysteinylribohydrolase (EC 3.2.2.9), encoded by CDD66636.1.
- H2S + O-Acetyl-L-homoserine → Acetate + Homocysteine in the cytosol. O-acetyl-L-homoserine:hydrogen sulfide S-(3-amino-3-carboxypropyl)transferase (EC 2.5.1.49, 4.2.99.10), encoded by CDD65904.1.
- Homocysteine + 5-Methyltetrahydropteroyltri-L-glutamate ⇌ L-Methionine + Tetrahydropteroyltri-L-glutamate in the cytosol. 5-Methyltetrahydropteroyltri-L-glutamate:L-homocysteine S-methyltransferase (EC 2.1.1.14), encoded by CDD64568.1.
- H2O + ATP + L-Methionine → Phosphate + PPi + S-Adenosyl-L-methionine + H+ in the cytosol. ATP:L-methionine S-adenosyltransferase (EC 2.5.1.6), encoded by CDD66522.1.
- H2O + L-Methionine + trdox ⇌ L-Methionine S-oxide + trdrd in the cytosol. L-methionine:oxidized-thioredoxin S-oxidoreductase (EC 1.8.4.13, 1.8.4.14), encoded by CDD66033.1.
- O-Acetyl-L-homoserine + H2S2O3 + trdrd → Acetate + H+ + Sulfite + Homocysteine + trdox in the cytosol. O-acetyl-L-homoserine acetate-lyase (L-homocysteine forming), encoded by CDD65904.1.
- Homocysteine + 5-Methyltetrahydrofolate ⇌ L-Methionine + Tetrahydrofolate in the cytosol. 5-Methyltetrahydrofolate:L-homocysteine S-methyltransferase (EC 2.1.1.13), encoded by CDD66571.1 or CDD66570.1.
- Succinyl-CoA + L-Homoserine → CoA + O-Succinyl-L-homoserine in the cytosol. Succinyl-CoA:L-homoserine O-succinyltransferase (EC 2.3.1.46), encoded by CDD63770.1.
- O-Succinyl-L-homoserine + H2S → Succinate + Homocysteine in the cytosol. O4-succinyl-L-homoserine:hydrogen sulfide S-(3-amino-3-carboxypropyl)transferase (EC 2.5.1.-, 2.5.1.48), encoded by CDD65904.1 or CDD63629.1.
- H2O + O-Succinyl-L-homoserine → NH3 + Succinate + H+ + 2-Oxobutyrate in the cytosol. O-Succinyl-L-homoserine succinate-lyase (deaminating; 2-oxobutanoate-forming) (EC 2.5.1.48, 4.3.1.-), encoded by CDD63629.1.
- H2O + S-Adenosyl-homocysteine → Homocysteine + Adenosine in the cytosol. S-Adenosyl-L-homocysteine hydrolase (EC 3.3.1.1), no gene assigned.

Genes: CDD64243.1, CDD66636.1, CDD66315.1, CDD65904.1, CDD63629.1, CDD64568.1, CDD66522.1, CDD64116.1, CDD66731.1, CDD65787.1, CDD66033.1, CDD66571.1, CDD66570.1, CDD63770.1

Subsystem: Cysteine and methionine metabolism